Xenobiotic tolerance in an organism or community that the file does not name
Subsystem of SRR9205625.asm1 (Gibbons-Lab/2021_microbiome_course_data), a genome-scale metabolic model of an organism or community that the file does not name. It holds 11 reactions and 3 genes.
The model file names no subsystems; reactions are grouped by the subsystem or pathway that their identifiers have in BiGG, VMH, KEGG or MetaCyc, so a group may be only a fragment of its pathway.

1. TNT nitroreductase 4 Hydroxylamino 2 6 dinitrotoluene (TNTR1)
   H+ + 2 NADPH + 2 4 6 Trinitrotoluene -> 4 Hydroxylamino 2 6 dinitrotoluene + H2O + 2 NADP+  (cytosol)
   Genes: k141_42_116

2. 2 4 6 dinitrotoluene meisenheimer dihydrideTNT derived hydroxylamines condensation (TNTHAC1)
   4 Hydroxylamino 2 6 dinitrotoluene + 2 4 6 trinitrotoluene Meisenheimer dihydride complex -> N N bis 3 5 dinitrotolyl amine + H2O + Nitrite  (cytosol)
   Genes: none (spontaneous)

3. N N bis 3 5 dinitrotolyl  amine extrusion pump (DNTAep)
   N N bis 3 5 dinitrotolyl amine [cytosol] + H+ [periplasm] -> N N bis 3 5 dinitrotolyl amine [extracellular space] + H+ [cytosol]
   Genes: k141_37_47 and k141_46_71

4. TNT nitroreductase 4 Hydroxylamino 2 6 dinitrotoluene (TNTR1x)
   H+ + 2 NADH + 2 4 6 Trinitrotoluene -> 4 Hydroxylamino 2 6 dinitrotoluene + H2O + 2 NAD+  (cytosol)
   Genes: k141_42_116

5. TNT nitroreductase 2 Hydroxylamino 4 6 dinitrotoluene (TNTR2)
   H+ + 2 NADPH + 2 4 6 Trinitrotoluene -> 2 Hydroxylamino 4 6 dinitrotoluene + H2O + 2 NADP+  (cytosol)
   Genes: k141_42_116

6. 2 4 6 dinitrotoluene meisenheimer dihydrideTNT derived hydroxylamines condensation (TNTHAC2)
   2 Hydroxylamino 4 6 dinitrotoluene + 2 4 6 trinitrotoluene Meisenheimer dihydride complex -> N 2 methyl 3 5 dinitrophenyl 4 methyl 3 5 dinitroaniline + H2O + Nitrite  (cytosol)
   Genes: none (spontaneous)

7. N  2 methyl 3 5 dinitrophenyl  4 methyl 3 5 dinitroaniline extrusion pump (MDNTHAep)
   N 2 methyl 3 5 dinitrophenyl 4 methyl 3 5 dinitroaniline [cytosol] + H+ [periplasm] -> N 2 methyl 3 5 dinitrophenyl 4 methyl 3 5 dinitroaniline [extracellular space] + H+ [cytosol]
   Genes: k141_37_47 and k141_46_71

8. TNT nitroreductase 2 Hydroxylamino 4 6 dinitrotoluene (TNTR2x)
   H+ + 2 NADH + 2 4 6 Trinitrotoluene -> 2 Hydroxylamino 4 6 dinitrotoluene + H2O + 2 NAD+  (cytosol)
   Genes: k141_42_116

9. TNT nitroreductase Meisenheimer monohydride complex forming (TNTR3)
   H+ + NADPH + 2 2 4 6 Trinitrotoluene -> NADP+ + 2 2 4 6 Trinitrotoluene Meisenheimer monohydride complex  (cytosol)

10. TNT nitroreductase Meisenheimer dihydride complex forming (TNTR4)
   H+ + NADPH + 2 2 4 6 Trinitrotoluene Meisenheimer monohydride complex -> NADP+ + 2 2 4 6 trinitrotoluene Meisenheimer dihydride complex  (cytosol)

11. 2 4 6 trinitrotoluene extrusion pump (TNTep)
   H+ [periplasm] + 2 4 6 Trinitrotoluene [cytosol] -> H+ [cytosol] + 2 4 6 Trinitrotoluene [extracellular space]
   Genes: k141_37_47 and k141_46_71

Genes: k141_37_47, k141_46_71, k141_42_116